AGORA2 Staphylococcus epidermidis NIH04003: Reactions with no subsystem
Organism: Staphylococcus epidermidis NIH04003
16 reactions and 26 genes.

1. ATP synthase (four protons for one ATP) (ATPS4), EC 3.6.3.14
   ADP [cytosol] + 4 H+ [extracellular space] + phosphate [cytosol] => ATP [cytosol] + H2O [cytosol] + 3 H+ [cytosol]
   Genes: HMPREF1387_RS00670 and unknown genes and HMPREF1387_RS00665 and (HMPREF1387_RS00675 or EQW00_RS04205) and HMPREF1387_RS00660 and unknown gene and HMPREF1387_RS00655 and unknown gene

2. cytochrome oxidase bd (ubiquinol-8: 2 protons) (CYTBD), EC 1.10.3.14
   2 H+ [cytosol] + 0.5 O2 [cytosol] + Ubiquinol-8 [cytosol] => H2O [cytosol] + 2 H+ [extracellular space] + Ubiquinone-8 [cytosol]
   Genes: 1155132.3.492.peg or 1155132.3.493_19.peg

3. Fe2 NAD oxidoreductase (FE2DH)
   2 Fe2+ + H+ + NAD+ <=> 2 Fe3+ + NADH  (cytosol)
   Genes: HMPREF1387_RS00490

4. bio1
   0.0079397 10-Formyltetrahydrofolate + 0.0079397 2-Demethylmenaquinone 8 + 0.0079397 5-Methyltetrahydrofolate + 0.0079397 acyl carrier protein + 0.0018061 Peptidoglycan polymer (n subunits) + 0.0079397 Adenosylcobalamin + 0.0018061 Anteisoheptadecanoyllipoteichoic acid (n=24), linked, unsubstituted + 0.0018061 Anteisoheptadecanoyllipoteichoic acid (n=24), linked, N-acetyl-D-glucosamine + 0.0018061 Anteisoheptadecanoyllipoteichoic acid (n=24), linked, D-alanine substituted + 0.0018061 Anteisoheptadecanoyllipoteichoic acid (n=24), linked, glucose substituted + 0.26756 L-alanine + 0.0079397 S-Adenosyl-L-methionine + 0.1934 L-arginine + 0.14833 L-asparagine + 0.14833 L-aspartate + 41.2914 ATP + 0.0079397 calcium(2+) + 0.0079397 Chloride + 0.0085871 cardiolipin (tetraoctadecanoyl, n-C18:0) + 0.0085871 cardiolipin (14-methyl-hexadecanoyl, anteiso-C17) + 0.0085871 cardiolipin (15-methyl-hexadecanoyl, iso-C17) + 0.0079397 CoA + 0.0079397 Co2+ + 0.026124 CTP + 0.0079397 Cu2+ + 0.056954 L-cysteine + 0.01825 dATP + 0.008628 dCTP + 0.008628 dGTP + DNA replication + 0.01825 dTTP + 0.0079397 FAD + 0.0079397 Fe2+ + 0.0079397 Fe3+ + 0.261 L-glutamine + 0.261 L-glutamate + 0.40933 Glycine + 0.0018061 glycerol teichoic acid (n=45), linked, unsubstituted + 0.0018061 glycerol teichoic acid (n=45), linked, D-ala substituted + 0.0018061 glycerol teichoic acid (n=45), linked, glucose substituted + 0.0079397 Reduced glutathione + 0.042403 GTP + 41.257 H+ + 0.081948 L-histidine + 0.0018061 Isoheptadecanoyllipoteichoic acid (n=24), linked, unsubstituted + 0.0018061 Isoheptadecanoyllipoteichoic acid (n=24), linked, N-acetyl-D-glucosamine + 0.0018061 Isoheptadecanoyllipoteichoic acid (n=24), linked, D-alanine substituted + 0.0018061 Isoheptadecanoyllipoteichoic acid (n=24), linked, glucose substituted + 0.27043 L-isoleucine + 0.0079397 potassium + 0.34746 L-leucine + 0.3237 L-lysine + 0.1135 L-methionine + 0.0079397 magnesium + 0.0079397 Mn2+ + 0.0079397 Menaquinone 8 + 0.0079397 NAD+ + 0.0079397 NADP+ + 0.0085871 phosphatidylethanolamine (dioctadecanoyl, n-C18:0) + 0.0085871 Phosphatidylethanolamine (14-methyl-hexadecanoyl, anteiso-C17) + 0.0085871 Phosphatidylethanolamine (15-methyl-hexadecanoyl, iso-C17) + 0.0085871 Phosphatidylglycerol (dioctadecanoyl, n-C18:0) + 0.0085871 Phosphatidylglycerol (14-methyl-hexadecanoyl, anteiso-C17) + 0.0085871 Phosphatidylglycerol (15-methyl-hexadecanoyl, iso-C17) + 0.17619 L-phenylalanine + 0.0079397 Protoheme + 0.16103 L-proline + Protein biosynthesis + 0.0079397 Putrescine + 0.0079397 Pyridoxal 5-phosphate + 0.0079397 Ubiquinone-8 + 0.0079397 Riboflavin + RNA transcription + 0.21675 L-serine + 0.0079397 Siroheme + 0.0079397 sulfate + 0.0079397 Spermidine + 0.0018061 Stearoyllipoteichoic acid (n=24), linked, unsubstituted + 0.0018061 Stearoyllipoteichoic acid (n=24), linked, N-acetyl-D-glucosamine + 0.0018061 Stearoyllipoteichoic acid (n=24), linked, D-alanine substituted + 0.0018061 Stearoyllipoteichoic acid (n=24), linked, glucose substituted + 0.0018061 minor teichoic acid (acetylgalactosamine glucose phosphate, n=30) + 0.0079397 5,6,7,8-Tetrahydrofolate + 0.0079397 Thiamine diphosphate + 0.18684 L-threonine + 0.054496 L-tryptophan + 0.11104 L-tyrosine + 0.0018061 Undecaprenyl diphosphate + 0.028225 UTP + 0.30772 L-valine + 0.0079397 Zinc => 0.0072242 Peptidoglycan polymer (n-1 subunits) + 41.257 ADP + 0.0079397 apoprotein + Produced biomass + 0.0079397 Cobinamide + 0.0079397 5,6-Dimethylbenzimidazole + 45.354 H2O + 41.2491 phosphate + 0.1849 Diphosphate  (cytosol)

5. flavin reductase (NAD) (FLVRx), EC 1.5.1.36, 1.5.1.41
   H+ + NADH + Riboflavin => NAD+ + Reduced riboflavin  (cytosol)
   Genes: HMPREF1387_RS09265

6. hydrogenase (ubiquinone-8: 2 protons) (HYD1), EC 1.12.99.6
   Hydrogen [cytosol] + 2 H+ [cytosol] + Ubiquinone-8 [cytosol] => 2 H+ [extracellular space] + Ubiquinol-8 [cytosol]
   Genes: unknown genes and (HMPREF1387_RS09150 or EQW00_RS08715) and unknown genes

7. NADH dehydrogenase (ubiquinone-8 ) (NADH5), EC 1.6.5.3
   H+ + NADH + Ubiquinone-8 => NAD+ + Ubiquinol-8  (cytosol)
   Genes: (HMPREF1387_RS09840 or HMPREF1387_RS09825 or EQW00_RS09460 or WP_002456944.1) or HMPREF1387_RS01585

8. NADH dehydrogenase (ubiquinone-8 & 3.5 protons) (NADH6), EC 1.6.5.3
   4.5 H+ [cytosol] + NADH [cytosol] + Ubiquinone-8 [cytosol] => 3.5 H+ [extracellular space] + NAD+ [cytosol] + Ubiquinol-8 [cytosol]
   Genes: HMPREF1387_RS03745

9. NADH dehydrogenase (demethylmenaquinone-8 & 2.8 protons) (NADH8), EC 1.6.5.3
   2-Demethylmenaquinone 8 [cytosol] + 3.8 H+ [cytosol] + NADH [cytosol] => 2-Demethylmenaquinol 8 [cytosol] + 2.8 H+ [extracellular space] + NAD+ [cytosol]
   Genes: HMPREF1387_RS03745

10. NADH dehydrogenase (demethylmenaquinone-8 & 0 protons) (NADH9), EC 1.6.5.3
   2-Demethylmenaquinone 8 + H+ + NADH => 2-Demethylmenaquinol 8 + NAD+  (cytosol)
   Genes: (HMPREF1387_RS09840 or EQW00_RS09460 or HMPREF1387_RS09825 or WP_002456944.1) or HMPREF1387_RS01585

11. Nitrate reductase (Ubiquinol-8) (NO3R1), EC 1.7.99.4
   2 H+ [cytosol] + Nitrate [cytosol] + Ubiquinol-8 [cytosol] => H2O [cytosol] + 2 H+ [extracellular space] + Nitrite [cytosol] + Ubiquinone-8 [cytosol]
   Genes: 1155132.3.1402_3.peg or 1155132.3.1403_4.peg or 1155132.3.1404_2.peg or 1155132.3.1405_1.peg

12. Cytochrome oxidase, proton pump (Menaquinol) (CYOmq), EC 1.10.3.12
   4 H+ [cytosol] + Menaquinol 8 [cytosol] + 0.5 O2 [cytosol] => H2O [cytosol] + 4 H+ [extracellular space] + Menaquinone 8 [cytosol]
   Genes: 1155132.3.464_10.peg or 1155132.3.465_9.peg or 1155132.3.466_11.peg or 1155132.3.467_12.peg

13. NADH dehydrogenase (menaquinone-8 & 0 protons) (NADH10), EC 1.6.5.3
   H+ + Menaquinone 8 + NADH => Menaquinol 8 + NAD+  (cytosol)
   Genes: (HMPREF1387_RS09840 or WP_002456944.1 or EQW00_RS09460 or HMPREF1387_RS09825) or HMPREF1387_RS01585

14. cytochrome oxidase bd (menaquinol-8: 2 protons) (CYTBD2), EC 1.10.3.12
   2 H+ [cytosol] + Menaquinol 8 [cytosol] + 0.5 O2 [cytosol] => H2O [cytosol] + 2 H+ [extracellular space] + Menaquinone 8 [cytosol]
   Genes: 1155132.3.492.peg or 1155132.3.493_19.peg

15. NADH dehydrogenase (menaquinone-8 & 2 protons) (NADH7), EC 1.6.5.3
   3 H+ [cytosol] + Menaquinone 8 [cytosol] + NADH [cytosol] => 2 H+ [extracellular space] + Menaquinol 8 [cytosol] + NAD+ [cytosol]
   Genes: HMPREF1387_RS03745

16. Nitrate reductase (Menaquinol-8) (NO3R2), EC 1.7.99.4
   2 H+ [cytosol] + Menaquinol 8 [cytosol] + Nitrate [cytosol] => H2O [cytosol] + 2 H+ [extracellular space] + Menaquinone 8 [cytosol] + Nitrite [cytosol]
   Genes: 1155132.3.1402_3.peg or 1155132.3.1403_4.peg or 1155132.3.1404_2.peg or 1155132.3.1405_1.peg